# Biosynthesis of nucleotide sugars - Deinococcus aquaticus
KEGG pathway daqu01250
Organism: Deinococcus aquaticus (Prokaryotes > Bacteria > Deinococcota > Deinococcus)
Projected from a reference pathway through KEGG orthologs, so not all of it need apply to this organism.
Class: Pathway map

[UDP-MurNAc biosynthesis, Fru-6P => UDP-MurNAc (module M00995, complete in this genome)]
1. D-Fructose 6-phosphate => D-Glucosamine 6-phosphate. L-Glutamine + D-Fructose 6-phosphate <=> L-Glutamate + D-Glucosamine 6-phosphate (R00768, EC 2.6.1.16). Catalysed by glutamine---fructose-6-phosphate transaminase (isomerizing): glmS (M8445_03965), M8445_16065.
2. D-Glucosamine 6-phosphate => alpha-D-Glucosamine 1-phosphate. alpha-D-Glucosamine 1-phosphate <=> D-Glucosamine 6-phosphate (R02060, EC 5.4.2.10). Catalysed by phosphoglucosamine mutase: glmM (M8445_14405).
3. alpha-D-Glucosamine 1-phosphate => N-Acetyl-alpha-D-glucosamine 1-phosphate. Acetyl-CoA + alpha-D-Glucosamine 1-phosphate <=> CoA + N-Acetyl-alpha-D-glucosamine 1-phosphate (R05332, EC 2.3.1.157). Catalysed by bifunctional UDP-N-acetylglucosamine pyrophosphorylase / glucosamine-1-phosphate N-acetyltransferase: glmU (M8445_08540).
4. N-Acetyl-alpha-D-glucosamine 1-phosphate => UDP-N-acetyl-alpha-D-glucosamine. UTP + N-Acetyl-alpha-D-glucosamine 1-phosphate <=> Diphosphate + UDP-N-acetyl-alpha-D-glucosamine (R00416, EC 2.7.7.23). Catalysed by bifunctional UDP-N-acetylglucosamine pyrophosphorylase / glucosamine-1-phosphate N-acetyltransferase: glmU.
5. UDP-N-acetyl-alpha-D-glucosamine => UDP-N-acetyl-3-(1-carboxyvinyl)-D-glucosamine. Phosphoenolpyruvate + UDP-N-acetyl-alpha-D-glucosamine <=> UDP-N-acetyl-3-(1-carboxyvinyl)-D-glucosamine + Orthophosphate (R00660, EC 2.5.1.7). Catalysed by UDP-N-acetylglucosamine 1-carboxyvinyltransferase: murA (M8445_02610).
6. UDP-N-acetyl-3-(1-carboxyvinyl)-D-glucosamine => UDP-N-acetylmuramate. UDP-N-acetylmuramate + NAD+ <=> UDP-N-acetyl-3-(1-carboxyvinyl)-D-glucosamine + NADH + H+ (R03191, EC 1.3.1.98). Catalysed by UDP-N-acetylmuramate dehydrogenase: M8445_13135. Alternatively: UDP-N-acetylmuramate + NADP+ <=> UDP-N-acetyl-3-(1-carboxyvinyl)-D-glucosamine + NADPH + H+ (R03192, EC 1.3.1.98). Catalysed by UDP-N-acetylmuramate dehydrogenase: M8445_13135.

[dTDP-L-Rha biosynthesis, Glc-1P => dTDP-L-Rha (module M00793, complete in this genome)]
1. D-Glucose 1-phosphate => dTDP-glucose. dTTP + D-Glucose 1-phosphate <=> Diphosphate + dTDP-glucose (R02328, EC 2.7.7.24). Catalysed by glucose-1-phosphate thymidylyltransferase: M8445_02050, rfbA (M8445_03355), M8445_03415.
2. dTDP-glucose => dTDP-4-oxo-6-deoxy-D-glucose. dTDP-glucose <=> dTDP-4-oxo-6-deoxy-D-glucose + H2O (R06513, EC 4.2.1.46). Catalysed by dTDP-glucose 4,6-dehydratase: rfbB (M8445_03360).
3. dTDP-4-oxo-6-deoxy-D-glucose <=> dTDP-4-dehydro-beta-L-rhamnose (R06514, EC 5.1.3.13). Catalysed by dTDP-4-dehydrorhamnose 3,5-epimerase: M8445_03350, rfbC (M8445_15075).
4. dTDP-4-dehydro-beta-L-rhamnose => dTDP-L-rhamnose. dTDP-L-rhamnose + NADP+ <=> dTDP-4-dehydro-beta-L-rhamnose + NADPH + H+ (R02777, EC 1.1.1.133). Catalysed by dTDP-4-dehydrorhamnose reductase: M8445_03345.

[UDP-Gal biosynthesis, Gal => UDP-Gal (module M00554, complete in this genome)]
1. alpha-D-Galactose => alpha-D-Galactose 1-phosphate. ATP + alpha-D-Galactose <=> ADP + alpha-D-Galactose 1-phosphate (R01092, EC 2.7.1.6). Catalysed by galactokinase: galK (M8445_14250).
2. alpha-D-Galactose 1-phosphate => UDP-alpha-D-galactose. UDP-glucose + alpha-D-Galactose 1-phosphate <=> D-Glucose 1-phosphate + UDP-alpha-D-galactose (R00955, EC 2.7.7.12). Catalysed by UDPglucose--hexose-1-phosphate uridylyltransferase: galT (M8445_14245).

[UDP-Glc biosynthesis, Glc => UDP-Glc (module M00549, partly present)]
1. alpha-D-Glucose => alpha-D-Glucose 6-phosphate. ATP + alpha-D-Glucose <=> ADP + alpha-D-Glucose 6-phosphate (R01786, EC 2.7.1.2). Catalysed by glucokinase: M8445_05455. Alternatively: Polyphosphate + alpha-D-Glucose <=> Polyphosphate + alpha-D-Glucose 6-phosphate (R02189, EC 2.7.1.63). Catalysed by polyphosphate glucokinase: M8445_11190.
2. alpha-D-Glucose 6-phosphate => D-Glucose 1-phosphate. D-Glucose 1-phosphate <=> alpha-D-Glucose 6-phosphate (R00959, EC 5.4.2.2). Catalysed by phosphoglucomutase: pgm (M8445_08480).
3. D-Glucose 1-phosphate => UDP-glucose. Reaction R00289. No gene is listed for this step.

[GDP-Man biosynthesis, Fru-6P => GDP-Man (module M01000, partly present)]
1. D-Fructose 6-phosphate <=> D-Mannose 6-phosphate. D-Mannose 6-phosphate <=> D-Fructose 6-phosphate (R00772, EC 5.3.1.8). Catalysed by mannose-6-phosphate isomerase: M8445_16175.
2. D-Mannose 6-phosphate => D-Mannose 1-phosphate. Reaction R01818. No gene is listed for this step.
3. D-Mannose 1-phosphate => GDP-mannose. GTP + D-Mannose 1-phosphate <=> Diphosphate + GDP-mannose (R00885, EC 2.7.7.13). Catalysed by mannose-1-phosphate guanylyltransferase: M8445_15160.

[Further reactions]
- D-Glucose 1-phosphate => CDP-glucose. CTP + D-Glucose 1-phosphate <=> Diphosphate + CDP-glucose (R00956, EC 2.7.7.33). Catalysed by glucose-1-phosphate cytidylyltransferase: rfbF (M8445_15090).
- 1,6-Anhydro-N-acetyl-beta-muramate => N-Acetylmuramic acid 6-phosphate. ATP + 1,6-Anhydro-N-acetyl-beta-muramate + H2O <=> ADP + N-Acetylmuramic acid 6-phosphate (R12755, EC 2.7.1.170). Catalysed by anhydro-N-acetylmuramic acid kinase: M8445_15130.
- UDP-N-acetyl-alpha-D-glucosamine <=> UDP-N-acetyl-D-mannosamine (R00420, EC 5.1.3.14). Catalysed by UDP-N-acetylglucosamine 2-epimerase (non-hydrolysing): wecB (M8445_13370).
- UDP-glucose <=> UDP-alpha-D-galactose (R00291, EC 5.1.3.2). Catalysed by UDP-glucose 4-epimerase: galE (M8445_05680), M8445_15300.
- D-Glucose 1-phosphate => ADP-glucose. ATP + D-Glucose 1-phosphate <=> Diphosphate + ADP-glucose (R00948, EC 2.7.7.27). Catalysed by glucose-1-phosphate adenylyltransferase: glgC (M8445_12785).
- alpha-D-Glucose 6-phosphate <=> D-Fructose 6-phosphate (R13199, EC 5.3.1.9). Catalysed by glucose-6-phosphate isomerase: pgi (M8445_00555).
- D-Fructose => D-Fructose 6-phosphate. ATP + D-Fructose <=> ADP + D-Fructose 6-phosphate (R00760, EC 2.7.1.4). Catalysed by fructokinase: M8445_00210.

[Modules complete in this genome]
- UDP-Gal biosynthesis, Gal => UDP-Gal (M00554)
- dTDP-L-Rha biosynthesis, Glc-1P => dTDP-L-Rha (M00793)
- UDP-GlcNAc biosynthesis, prokaryotes, Fru-6P => UDP-GlcNAc (M00909)
- UDP-MurNAc biosynthesis, Fru-6P => UDP-MurNAc (M00995)
